One subsystem of Path2Models BMID000000142012, a genome-scale metabolic model of Paenibacillus sp. (strain JDR-2): 8 reactions and 11 genes.
The model assigns no subsystems; reactions are grouped by the KEGG pathway of their KEGG reaction, so a group may be only a fragment of its pathway. Arrows are two-way because the pipeline did not curate directions.

reaction | equation | compartment | EC | gene rule | PMID
R05351 | H(+) + NADH(2-) + acetyl-CoA(4-) ⇌ CoA + oxirane + NAD(+) | intracellular | 1.1.1.- | Pjdr2_3368 | -
Chloroacetaldehyde:NAD+ oxidoreductase | 2 H(+) + NADH(2-) + chloroacetate ⇌ chloroacetaldehyde + H2O + NAD(+) | intracellular | 1.2.1.-, 1.2.1.3 | Pjdr2_5424 or Pjdr2_5985 | -
trans-1,3-Dichloropropene chlorohydrolase | H2O + (E)-1,3-dichloropropene ⇌ H(+) + Cl(-) + 3-chloroprop-2-en-1-ol | intracellular | 3.8.1.5 | Pjdr2_1472 or Pjdr2_1756 | -
cis-1,3-Dichloropropene chlorohydrolase | H2O + (Z)-1,3-dichloropropene ⇌ H(+) + Cl(-) + cis-3-chloroprop-2-en-1-ol | intracellular | 3.8.1.5 | Pjdr2_1472 or Pjdr2_1756 | -
1,2-Dichloroethane halidohydrolase | H2O + 1,2-dichloroethane ⇌ H(+) + 2-chloroethanol + Cl(-) | intracellular | 3.8.1.5 | Pjdr2_1472 or Pjdr2_1756 or MetaCyc_GH5H_1837_MONOMER | -
Chloroacetic acid halidohydrolase | H(+) + glycolate + Cl(-) ⇌ chloroacetate + H2O | intracellular | 3.8.1.10, 3.8.1.2, 3.8.1.3, 3.8.1.9 | MetaCyc_GH5H_367_MONOMER or MetaCyc_GH5H_1451_MONOMER or MetaCyc_GH5H_2747_MONOMER or MetaCyc_GH5H_3390_MONOMER or MetaCyc_GH5H_4598_MONOMER | -
R05237 | H2O + trans-3-Chloroallyl aldehyde ⇌ 2 H(+) + 3-chloroacrylate | intracellular | 1.2.1.3 | Pjdr2_5424 or Pjdr2_5985 | -
R05238 | H2O + cis-3-Chloroallyl aldehyde ⇌ 2 H(+) + cis-3-Chloroacrylic acid | intracellular | 1.2.1.3 | Pjdr2_5424 or Pjdr2_5985 | -

Genes: Pjdr2_3368, Pjdr2_1472, Pjdr2_1756, Pjdr2_5424, Pjdr2_5985, MetaCyc_GH5H_1837_MONOMER, MetaCyc_GH5H_367_MONOMER, MetaCyc_GH5H_1451_MONOMER, MetaCyc_GH5H_2747_MONOMER, MetaCyc_GH5H_3390_MONOMER, MetaCyc_GH5H_4598_MONOMER

Subsystem: Chloroalkane and chloroalkene degradation